One subsystem of P. vulgatus ATCC 8482 (complicatedZ/CGP), a genome-scale metabolic model of an organism or community that the file does not name: 10 reactions and 10 genes.
The model file names no subsystems; reactions are grouped by the subsystem or pathway that their identifiers have in BiGG, VMH, KEGG or MetaCyc, so a group may be only a fragment of its pathway.

- S-Adenosyl-L-methionine + Malonyl-acyl-carrierprotein- <=> S-Adenosyl-homocysteine + Malonyl-acp-methyl-ester in the cytosol. rxn41452_c0 (EC 2.1.1.197), encoded by AOEDCJNG_02875.
- Malonyl-acyl-carrierprotein- + Malonyl-acp-methyl-ester <=> CO2 + ACP + 3-Ketoglutaryl-ACP-methyl-ester in the cytosol. 3-oxo-glutaryl-[acp] methyl ester synthase, encoded by AOEDCJNG_01049 or AOEDCJNG_01057 or AOEDCJNG_01088 or AOEDCJNG_01055.
- NADPH + H+ + 3-Ketoglutaryl-ACP-methyl-ester <=> NADP + 3-Hydroxyglutaryl-ACP-methyl-ester in the cytosol. 3-oxo-glutaryl-[acp] methyl ester reductase (EC 1.1.1.100), encoded by AOEDCJNG_00403 or AOEDCJNG_00800.
- 3-Hydroxyglutaryl-ACP-methyl-ester => H2O + Enoylglutaryl-ACP-methyl-esters in the cytosol. RXN-11477 (EC 4.2.1.59), encoded by AOEDCJNG_00102.
- NADPH + H+ + Enoylglutaryl-ACP-methyl-esters <=> NADP + Glutaryl-ACP-methyl-esters in the cytosol. RXN-11478 (EC 1.3.1.10), encoded by AOEDCJNG_02057.
- Malonyl-acyl-carrierprotein- + Glutaryl-ACP-methyl-esters => CO2 + ACP + 3-Ketopimeloyl-ACP-methyl-esters in the cytosol. RXN-11479 (EC 2.3.1.41), encoded by AOEDCJNG_01049.
- NADPH + H+ + 3-Ketopimeloyl-ACP-methyl-esters <=> NADP + 3-hydroxypimeloyl-ACP-methyl-esters in the cytosol. 3-oxo-pimeloyl-[acp] methyl ester reductase (EC 1.1.1.100), encoded by AOEDCJNG_00403 or AOEDCJNG_00800.
- 3-hydroxypimeloyl-ACP-methyl-esters => H2O + Enoylpimeloyl-ACP-methyl-esters in the cytosol. RXN-11481 (EC 4.2.1.59), encoded by AOEDCJNG_00102.
- NADPH + H+ + Enoylpimeloyl-ACP-methyl-esters <=> NADP + O-[S-(6-methoxycarbonylhexanoyl)pantetheine-4'-phosphoryl]-L-serine(1-) residue in the cytosol. RXN-11482 (EC 1.3.1.10), encoded by AOEDCJNG_02057.
- 2 S-Adenosyl-L-methionine + L-Cysteine + Dethiobiotin => L-Alanine + 2 L-Methionine + BIOT + 2 5'-Deoxyadenosine in the cytosol. biotin synthase (EC 2.8.1.6), encoded by AOEDCJNG_02871.

Subsystem: biotin biosynthesis I